Path2Models BMID000000141999: Thiamine metabolism
Organism: Pseudomonas stutzeri (strain A1501)
12 reactions and 13 genes.
The model assigns no subsystems; reactions are grouped by the KEGG pathway of their KEGG reaction, so a group may be only a fragment of its pathway. Arrows are two-way because the pipeline did not curate directions.

1. glycine oxidase, EC 1.4.3.19
   2-iminoacetate ⇌ glycine  (intracellular)
   Genes: PST_0976

2. L-cysteine:[ThiI] sulfurtransferase, EC 2.8.1.7
   L-cysteine zwitterion + [Enzyme]-cysteine ⇌ L-alanine zwitterion + [Enzyme]-S-sulfanylcysteine  (intracellular)
   Genes: PST_1351 or PST_3042

3. R07461
   [Enzyme]-S-sulfanylcysteine + C15813 ⇌ C15814  (intracellular)
   Genes: PST_0354

4. ATP:4-amino-2-methyl-5-phosphomethylpyrimidine phosphotransferase, EC 2.7.4.7
   2-Methyl-4-amino-5-hydroxymethylpyrimidine diphosphate + ADP ⇌ ATP + 4-amino-2-methyl-5-phosphonatomethylpyrimidine(2-)  (intracellular)
   Genes: PST_3756 or MetaCyc_GJER_3751_MONOMER

5. ATP:4-amino-5-hydroxymethyl-2-methylpyrimidine 5-phosphotransferase, EC 2.7.1.49
   H(+) + ADP + 4-amino-2-methyl-5-phosphonatomethylpyrimidine(2-) ⇌ ATP + 4-amino-5-hydroxymethyl-2-methylpyrimidine  (intracellular)
   Genes: PST_3756 or MetaCyc_GJER_3751_MONOMER

6. R03472
   4-amino-5-hydroxymethyl-2-methylpyrimidine ⇌ 5-amino-1-(5-phosphonato-D-ribosyl)imidazol-3-ium  (intracellular)
   Genes: PST_3816

7. 2-methyl-4-amino-5-hydroxymethylpyrimidine-diphosphate:4-methyl-5-(2-phosphoethyl)-thiazole 2-methyl-4-aminopyridine-5-methenyltransferase, EC 2.5.1.3
   H(+) + 2-Methyl-4-amino-5-hydroxymethylpyrimidine diphosphate + 4-methyl-5-(2-phosphonatooxyethyl)thiazole(2-) ⇌ diphosphate(3-) + thiamine(1+) monophosphate(2-)  (intracellular)
   Genes: PST_3757 or MetaCyc_GJER_3752_MONOMER

8. ATP:thiamin-phosphate phosphotransferase, EC 2.7.4.16
   ATP + thiamine(1+) monophosphate(2-) ⇌ ADP + Thiamine diphosphate  (intracellular)
   Genes: PST_0840 or MetaCyc_GJER_841_MONOMER

9. Thiamin diphosphate phosphohydrolase, EC 3.6.1.15
   H2O + Thiamine diphosphate ⇌ H(+) + thiamine(1+) monophosphate(2-) + phosphate  (intracellular)
   Genes: PST_0840

10. 1-Deoxy-D-xylulose-5-phosphate pyruvate-lyase (carboxylating), EC 2.2.1.7
   H(+) + pyruvate + D-glyceraldehyde 3-phosphate ⇌ CO(2) + 1-deoxy-D-xylulose 5-phosphate(2-)  (intracellular)
   Genes: PST_3706 or MetaCyc_GJER_3701_MONOMER

11. ATP:4-methyl-5-(2-hydroxyethyl)-thiazole 2-phosphotransferase, EC 2.7.1.50
   H(+) + ADP + 4-methyl-5-(2-phosphonatooxyethyl)thiazole(2-) ⇌ ATP + 5-(2-hydroxyethyl)-4-methylthiazole  (intracellular)
   Genes: MetaCyc_GJER_3752_MONOMER

12. 2-(2-carboxy-4-methylthiazol-5-yl)ethyl phosphate isomerase, EC 5.3.99.10
   2-(2-carboxy-4-methylthiazol-5-yl)ethyl phosphate ⇌ (R,Z)- 2-(2-carboxy-4-methylthiazol-5(2H)-ylidene)ethyl phosphate  (intracellular)